Path2Models BMID000000141367: Peptidoglycan biosynthesis
Organism: Methanobrevibacter ruminantium (strain ATCC 35063 / DSM 1093 / JCM 13430 / M1)
6 reactions and 8 genes.
The model assigns no subsystems; reactions are grouped by the KEGG pathway of their KEGG reaction, so a group may be only a fragment of its pathway. Arrows are two-way because the pipeline did not curate directions.

reaction | equation | compartment | EC | gene rule | PMID
UDP-N-acetylmuramoyl-L-alanine:D-glutamate ligase(ADP-forming) | H(+) + ADP + phosphate + UDP-N-acetylmuramoyl-L-alanyl-D-glutamate(4-) ⇌ UDP-N-acetylmuramoyl-L-alaninate(3-) + ATP + D-glutamate | intracellular | 6.3.2.9 | pmurD2 [mru_1118] or pmurD1 [mru_2092] | -
UDP-N-acetylmuramate:L-alanine ligase (ADP-forming) | H(+) + UDP-N-acetylmuramoyl-L-alaninate(3-) + ADP + phosphate ⇌ ATP + L-alanine zwitterion + UDP-N-acetyl-alpha-D-muramate | intracellular | 6.3.2.8 | pmurE [mru_1042] or pmurC [mru_2091] | -
UDP-N-acetyl-D-glucosamine:N-acetyl-alpha-D-muramyl(oyl-L-Ala-gamma-D-Glu-L-Lys-D-Ala-D-Ala)-diphosphoundecaprenol 4-beta-N-acetylglucosaminlytransferase | H(+) + undecaprenyldiphosphonato-N-acetyl-(N-acetylglucosaminyl)muramoyl-L-alanyl-gamma-D-glutamyl-L-lysyl-D-alanyl-D-alanine + UDP ⇌ undecaprenyldiphosphonato-N-acetylmuramoyl-L-alanyl-D-gamma-glutamyl-L-lysyl-D-alanyl-D-alanine + UDP-N-acetyl-alpha-D-glucosamine(2-) | intracellular | 2.4.1.227 | MRU_RS10695 [mru_2126] | -
UDPMurAc(oyl-L-Ala-D-gamma-Glu-L-Lys-D-Ala-D-Ala):undecaprenyl-phosphate phospho-N-acetylmuramoyl-pentapeptide-transferase | undecaprenyldiphosphonato-N-acetylmuramoyl-L-alanyl-D-gamma-glutamyl-L-lysyl-D-alanyl-D-alanine + UMP(2-) ⇌ UDP-N-acetyl-alpha-D-muramoyl-L-alanyl-gamma-D-glutamyl-L-lysyl-D-alanyl-D-alanine + ditrans,octacis-undecaprenyl phosphate | intracellular | 2.7.8.13 | mraY [mru_1041] | -
undecaprenyl-diphosphate phosphohydrolase | H2O + Undecaprenyl diphosphate ⇌ H(+) + ditrans,octacis-undecaprenyl phosphate + phosphate | intracellular | 3.6.1.27 | MetaCyc_GHDG_2172_MONOMER | -
D-alanine:D-alanine ligase (ADP-forming) | H(+) + D-alanyl-D-alanine + ADP + phosphate ⇌ 2 D-alanine zwitterion + ATP | intracellular | 6.3.2.4 | MetaCyc_GHDG_1075_MONOMER | -